Streptomycin biosynthesis in Mycolicibacterium mucogenicum DSM 44124
Subsystem of 1226753.6 (emmamglass/ProbioticsAndWomensHealth), a genome-scale metabolic model of Mycolicibacterium mucogenicum DSM 44124. It holds 7 reactions and 14 genes.
The model file names no subsystems; reactions are grouped by the subsystem or pathway that their identifiers have in BiGG, VMH, KEGG or MetaCyc, so a group may be only a fragment of its pathway.
Gene identifiers with a prefix, such as mva:Mvan_1251, appear to be sequence matches in KEGG and can belong to other species.

1. Hexokinase, EC 2.7.1.1, 2.7.1.2
   D-Glucose + ATP <-> D-glucose-6-phosphate + ADP + H+  (cytosol)
   Genes: mva:Mvan_1251 or ntp:CRH09_12525 or art:Arth_0580

2. Dttp:Alpha-D-Glucose-1-Phosphate Thymidylyltransferase, EC 2.7.7.24
   Glucose-1-phosphate + TTP <-> PPi + dTDPglucose  (cytosol)
   Genes: mye:AB431_22545 or mip:AXH82_12490 or xyl:ET495_09035

3. Dtdp-Glucose 4,6-Dehydratase, EC 4.2.1.46
   dTDPglucose -> dTDP-4-oxo-6-deoxy-D-glucose + H2O  (cytosol)
   Genes: hma:rrnAC2178 or malk:MalAC0309_2296 or hrr:HZS55_08270

4. dTDP-4-dehydro-6-deoxy-D-glucose 3,5-epimerase, EC 5.1.3.13
   dTDP-4-oxo-6-deoxy-D-glucose <-> dTDP-4-oxo-L-rhamnose  (cytosol)
   Genes: aos:AXE84_07840

5. 1D-myo-inositol-3-phosphate lyase (isomerizing), EC 5.5.1.4
   6-O-phosphonato-alpha-D-glucopyranose -> Inositol 3-phosphate  (cytosol)
   Genes: mste:MSTE_04990

6. Myo-Inositol-1(Or 4)-Monophosphatase, EC 3.1.3.25
   Inositol 3-phosphate + H2O -> Phosphate + L-Inositol  (cytosol)
   Genes: mgro:FZ046_17155 or mft:XA26_30350

7. ATP:streptomycin 6-phosphotransferase, EC 2.7.1.72
   Streptomycin + ATP <-> Streptomycin 6-phosphate + ADP + H+  (cytosol)
   Genes: fre:Franean1_3590